Published model iTH366: Reactions with no subsystem (part 2 of 2)
Organism: an organism that the file does not name
201 reactions and 110 genes.

reaction | equation | compartment | EC | gene rule | PMID
3-oxoacyl-[acyl-carrier-protein]_reductase | 3 oxo cis myristol 7 eoyl acyl carrier protein + H + Nicotinamide adenine dinucleotide phosphate reduced -> R 3 hydroxy cis myristol 7 eoyl acyl carrier protein + Nicotinamide adenine dinucleotide phosphate | apicoplast | - | PFI1125c | -
3-Hydroxypalmitoyl-[acyl-carrier-protein]_dehydratase | R 3 hydroxy cis myristol 7 eoyl acyl carrier protein -> H2O + trans 3 cis 7 myristoleoyl acyl carrier protein | apicoplast | - | PF13_0128 | -
enoyl-[acyl-carrier-protein] reductase (NADH) | H + Nicotinamide adenine dinucleotide reduced + trans 3 cis 7 myristoleoyl acyl carrier protein -> Nicotinamide adenine dinucleotide + cis tetradec 7 enoyl acyl carrier protein n C141 | apicoplast | - | PFF0730c | -
beta-ketoacyl-acyl-carrier-protein synthase I | H + Malonyl acyl carrier protein + cis tetradec 7 enoyl acyl carrier protein n C141 -> 3 oxo cis palm 9 eoyl acyl carrier protein + acyl carrier protein + CO2 | apicoplast | - | PFB0505c or PFF1275c | -
3-oxoacyl-[acyl-carrier-protein]_reductase | 3 oxo cis palm 9 eoyl acyl carrier protein + H + Nicotinamide adenine dinucleotide phosphate reduced -> R 3 hydroxy cis palm 9 eoyl acyl carrier protein + Nicotinamide adenine dinucleotide phosphate | apicoplast | - | PFI1125c | -
3-Hydroxypalmitoyl-[acyl-carrier-protein]_dehydratase | R 3 hydroxy cis palm 9 eoyl acyl carrier protein -> H2O + trans 3 cis 9 palmitoleoyl acyl carrier protein | apicoplast | - | PF13_0128 | -
enoyl-[acyl-carrier-protein] reductase (NADH) | H + Nicotinamide adenine dinucleotide reduced + trans 3 cis 9 palmitoleoyl acyl carrier protein -> cis hexadec 9 enoyl acyl carrier protein n C161 + Nicotinamide adenine dinucleotide | apicoplast | - | PFF0730c | -
beta-ketoacyl-acyl-carrier-protein synthase I | H + cis hexadec 9 enoyl acyl carrier protein n C161 + Malonyl acyl carrier protein -> 3 oxo cis vacc 11 enoyl acyl carrier protein + acyl carrier protein + CO2 | apicoplast | - | PFB0505c or PFF1275c | -
3-oxoacyl-[acyl-carrier-protein]_reductase | 3 oxo cis vacc 11 enoyl acyl carrier protein + H + Nicotinamide adenine dinucleotide phosphate reduced -> R 3 hydroxy cis vacc 11 enoyl acyl carrier protein + Nicotinamide adenine dinucleotide phosphate | apicoplast | - | PFI1125c | -
3-Hydroxypalmitoyl-[acyl-carrier-protein]_dehydratase | R 3 hydroxy cis vacc 11 enoyl acyl carrier protein -> H2O + trans 3 cis 11 vacceoyl acyl carrier protein | apicoplast | - | PF13_0128 | -
enoyl-[acyl-carrier-protein] reductase (NADH) | H + Nicotinamide adenine dinucleotide reduced + trans 3 cis 11 vacceoyl acyl carrier protein -> Nicotinamide adenine dinucleotide + cis octadec 11 enoyl acyl carrier protein n C181 | apicoplast | - | PFF0730c | -
1-acylglycerol-3-phosphate_O-acyltransferase | 1 octadec 11 enoyl sn glycerol 3 phosphate + cis octadec 11 enoyl acyl carrier protein n C181 -> acyl carrier protein + 1 2 dioctadec 11 enoyl sn glycerol 3 phosphate | apicoplast | - | PF14_0421 | -
glycerol-3-phosphate_O-acyltransferase | Glycerol 3 phosphate + cis octadec 11 enoyl acyl carrier protein n C181 -> 1 octadec 11 enoyl sn glycerol 3 phosphate + acyl carrier protein | apicoplast | - | PF13_0100 or PFL0620c | -
1-acylglycerol-3-phosphate_O-acyltransferase | 1 hexadec 9 enoyl sn glycerol 3 phosphate + cis hexadec 9 enoyl acyl carrier protein n C161 -> acyl carrier protein + 1 2 dihexadec 9 enoyl sn glycerol 3 phosphate | apicoplast | - | PF14_0421 | -
glycerol-3-phosphate_O-acyltransferase | Glycerol 3 phosphate + cis hexadec 9 enoyl acyl carrier protein n C161 -> 1 hexadec 9 enoyl sn glycerol 3 phosphate + acyl carrier protein | apicoplast | - | PF13_0100 or PFL0620c | -
1-acylglycerol-3-phosphate_O-acyltransferase | 1 tetradec 7 enoyl sn glycerol 3 phosphate + cis tetradec 7 enoyl acyl carrier protein n C141 -> acyl carrier protein + 1 2 ditetradec 7 enoyl sn glycerol 3 phosphate | apicoplast | - | PF14_0421 | -
glycerol-3-phosphate_O-acyltransferase | Glycerol 3 phosphate + cis tetradec 7 enoyl acyl carrier protein n C141 -> 1 tetradec 7 enoyl sn glycerol 3 phosphate + acyl carrier protein | apicoplast | - | PF13_0100 or PFL0620c | -
beta-ketoacyl-acyl-carrier-protein synthase I | Acetyl_ACP + H + Malonyl acyl carrier protein -> acyl carrier protein + Acetoacetyl_ACP + CO2 | apicoplast | - | PFB0505c or PFF1275c | -
pyruvate_kinase | ADP + H + Phosphoenolpyruvate -> ATP + Pyruvate | apicoplast | - | PF10_0363 | -
hexokinase | ATP + D_Mannose -> ADP + H + D Mannose 6 phosphate | cytosol | - | PFF1155w | -
Phosphoglucomutase | alpha D Ribose 1 phosphate <-> alpha D Ribose 5 phosphate | cytosol | - | PF10_0122 | -
Acetate-CoA ligase (ADP-forming) | Acetate + ATP + Coenzyme_A -> Acetyl_CoA + ADP + Phosphate | cytosol | - | PF14_0357 | -
malate_dehydrogenase | L_Malate + Nicotinamide adenine dinucleotide <-> H + Nicotinamide adenine dinucleotide reduced + Oxaloacetate | cytosol | - | PFF0895w | -
dephospho-CoA_kinase | ATP + Dephospho_CoA -> ADP + Coenzyme_A + H | apicoplast | - | PF14_0415 | -
coproporphyrinogen_oxidase | Coproporphyrinogen_III + 2 H + O2 -> 2 CO2 + 2 H2O + Protoporphyrinogen_IX | mitochondria | - | PF11_0436 | -
protoporphyrinogen_oxidase | 1.5 O2 + Protoporphyrinogen_IX -> 3 H2O + Protoporphyrin | mitochondria | - | PF10_0275 | -
protoporphyrinogen_oxidase | 3 Fumarate + Protoporphyrinogen_IX -> Protoporphyrin + 3 Succinate | mitochondria | - | PF10_0275 | -
Succinate-CoA ligase (ADP-forming) | ATP + Coenzyme_A + Succinate <-> ADP + Phosphate + Succinyl_CoA | mitochondria | - | PF14_0295 | -
5-aminolevulinate_synthase | Glycine + H + Succinyl_CoA -> 5 Amino 4 oxopentanoate + CO2 + Coenzyme_A | mitochondria | - | PFL2210w | -
OIVD1_mt | 4 Methyl 2 oxopentanoate + Coenzyme_A + Nicotinamide adenine dinucleotide <-> CO2 + sovaleryl-CoA + Nicotinamide adenine dinucleotide reduced | mitochondria | - | PFE0225w and PFC0170c and (PF08_0066 or PFL1550w) | -
OIVD2_mt | 3 Methyl 2 oxobutanoate + Coenzyme_A + Nicotinamide adenine dinucleotide -> CO2 + sobutyryl-CoA + Nicotinamide adenine dinucleotide reduced | mitochondria | - | PFE0225w and PFC0170c and (PF08_0066 or PFL1550w) | -
OIVD3_mt | S 3 Methyl 2 oxopentanoate + Coenzyme_A + Nicotinamide adenine dinucleotide -> 2-Methylbutanoyl-CoA + CO2 + Nicotinamide adenine dinucleotide reduced | mitochondria | - | PFE0225w and PFC0170c and (PF08_0066 or PFL1550w) | -
AKGDH_mt | 2_Oxoglutarate + Coenzyme_A + Nicotinamide adenine dinucleotide -> CO2 + Nicotinamide adenine dinucleotide reduced + Succinyl_CoA | mitochondria | - | (PF08_0045 or PF13_0070) and PF13_0121 and (PF08_0066 or PFL1550w) | -
succinate-CoA ligase (GDP-forming) | Coenzyme_A + GTP + Succinate <-> GDP + Phosphate + Succinyl_CoA | mitochondria | - | PF11_0097 | -
succinate dehydrogenase (ubiquinone) | Ubiquinone_8 + Succinate <-> Fumarate + Ubiquinol_8 | mitochondria | - | PF10_0334 | -
fumarate_hydratase | Fumarate + H2O <-> L_Malate | mitochondria | - | PFI1340w | -
malate dehydrogenase (acceptor) | L_Malate + Ubiquinone_8 -> Oxaloacetate + Ubiquinol_8 | mitochondria | - | PFF0815w | -
aspartate_transaminase | 2_Oxoglutarate + L_Aspartate <-> L_Glutamate + Oxaloacetate | mitochondria | - | PFB0200c | -
citrate_(Si)-synthase | Acetyl_CoA + H2O + Oxaloacetate -> Citrate + Coenzyme_A + H | mitochondria | - | PF10_0218 | -
aconitate_hydratase | Citrate <-> cis_Aconitate + H2O | mitochondria | - | PF13_0229 | -
aconitate_hydratase | cis_Aconitate + H2O <-> Isocitrate | mitochondria | - | PF13_0229 | -
isocitrate dehydrogenase (NADP+) | Isocitrate + Nicotinamide adenine dinucleotide phosphate <-> 2_Oxoglutarate + CO2 + Nicotinamide adenine dinucleotide phosphate reduced | mitochondria | - | PF13_0242 | -
succinate_dehydrogenase | Flavin adenine dinucleotide reduced + Fumarate -> Flavin adenine dinucleotide oxidized + Succinate | mitochondria | - | PF10_0334 or PFL0630w | -
ferrochelatase | Fe2 + Protoporphyrin -> 2 H + Protoheme | apicoplast | - | MAL13P1_326 | -
porphobilinogen_synthase | 2 5 Amino 4 oxopentanoate -> 2 H2O + H + Porphobilinogen | apicoplast | - | PF14_0381 | -
hydroxymethylbilane_synthase | H2O + 4 Porphobilinogen -> Hydroxymethylbilane + 4 Ammonium | apicoplast | - | PFL0480w | -
uroporphyrinogen-III_synthase | Hydroxymethylbilane -> H2O + Uroporphyrinogen_III | apicoplast | - | - | -
Uroporphyrinogen_decarboxylase | 4 H + Uroporphyrinogen_III -> 4 CO2 + Coproporphyrinogen_III | apicoplast | - | PFF0360w | -
coproporphyrinogen_oxidase | Coproporphyrinogen_III + 2 H + O2 -> 2 CO2 + 2 H2O + Protoporphyrinogen_IX | apicoplast | - | PF11_0436 | -
acid_phosphatase | FMN + H2O -> Phosphate + Riboflavin | cytosol | - | PFI0880c | -
HBZOPT_mt | 4_Hydroxybenzoate + all trans Octaprenyl diphosphate -> 3 Octaprenyl 4 hydroxybenzoate + Diphosphate | mitochondria | - | PFF0370w | -
OPHBDC_mt | 3 Octaprenyl 4 hydroxybenzoate + H -> 2_Octaprenylphenol + CO2 | mitochondria | - | - | -
OPHHX_mt | 2_Octaprenylphenol + 0.5 O2 -> 2 Octaprenyl 6 hydroxyphenol | mitochondria | - | - | -
3-demethylubiquinone-9_3-O-methyltransferase | 2 Octaprenyl 6 hydroxyphenol + S Adenosyl L methionine -> 2 Octaprenyl 6 methoxyphenol + S Adenosyl L homocysteine + H | mitochondria | - | MAL7P1_130 | -
OMPHHX_mt | 2 Octaprenyl 6 methoxyphenol + 0.5 O2 -> 2 Octaprenyl 6 methoxy 1 4 benzoquinol | mitochondria | - | PF08_0068 | -
OMBZLM_mt | 2 Octaprenyl 6 methoxy 1 4 benzoquinol + S Adenosyl L methionine -> 2 Octaprenyl 3 methyl 6 methoxy 1 4 benzoquinol + S Adenosyl L homocysteine + H | mitochondria | - | PFB0220w | -
OMMBLHX_mt | 2 Octaprenyl 3 methyl 6 methoxy 1 4 benzoquinol + 0.5 O2 -> 2 Octaprenyl 3 methyl 5 hydroxy 6 methoxy 1 4 benzoquinol | mitochondria | - | - | -
DMQMT_mt | 2 Octaprenyl 3 methyl 5 hydroxy 6 methoxy 1 4 benzoquinol + S Adenosyl L methionine -> S Adenosyl L homocysteine + H + Ubiquinol_8 | mitochondria | - | MAL7P1_130 | -
OMMBLHX3_mt | 2 Octaprenyl 3 methyl 6 methoxy 1 4 benzoquinol + 2 ATP + 3 H2O + Nicotinamide adenine dinucleotide -> 2 Octaprenyl 3 methyl 5 hydroxy 6 methoxy 1 4 benzoquinol + 2 ADP + 3 H + Nicotinamide adenine dinucleotide reduced + 2 Phosphate | mitochondria | - | - | -
lipid1 | Rtotal c <-> Decanoate n C100 + Dodecanoate n C120 + Hexadecanoate n C160 + Hexadecenoate n C161 + Hexanoate n C60 + octadecanoate n C180 + octadecenoate n C181 + octanoate n C80 + tetradecanoate n C140 + tetradecenoate n C141 | cytosol | - | - | -
lipid10 | phosphatidylethanolamine <-> phosphatidylethanolamine didodecanoyl n C120 + phosphatidylethanolamine ditetradecanoyl n C140 + phosphatidylethanolamine ditetradec 7 enoyl n C141 + phosphatidylethanolamine dihexadecanoyl n C160 + phosphatidylethanolamine dihexadec 9enoyl n C161 + phosphatidylethanolamine dioctadecanoyl n C180 + phosphatidylethanolamine dioctadec 11 enoyl n C181 | extraorganism | - | - | -
lipid2 | Rtotalcoa c <-> Decanoyl CoA n C100CoA + Dodecanoyl CoA n C120CoA + Hexadecenoyl CoA n C161CoA + Hexanoyl CoA n C60CoA + Octanoyl CoA n C80CoA + Octadecenoyl CoA n C181CoA + Palmitoyl CoA n C160CoA + Stearoyl CoA n C180CoA + Tetradecanoyl CoA n C140CoA + Tetradecenoyl CoA n C141CoA | cytosol | - | - | -
lipid4 | CDPdiacylglycerol <-> CDP 1 2 didodecanoylglycerol + CDP 1 2 dihexadec 9 enoylglycerol + CDP 1 2 dihexadecanoylglycerol + CDP 1 2 dioctadec 11 enoylglycerol + CDP 1 2 dioctadecanoylglycerol + CDP 1 2 ditetradec 7 enoylglycerol + CDP 1 2 ditetradecanoylglycerol | cytosol | - | - | -
lipid6 | Rtotal c <-> Decanoate n C100 + Dodecanoate n C120 + Hexadecanoate n C160 + Hexadecenoate n C161 + Hexanoate n C60 + octadecanoate n C180 + octadecenoate n C181 + octanoate n C80 + tetradecanoate n C140 + tetradecenoate n C141 | extraorganism | - | - | -
lipid7 | Rtotalcoa c <-> Decanoyl CoA n C100CoA + Dodecanoyl CoA n C120CoA + Hexadecenoyl CoA n C161CoA + Hexanoyl CoA n C60CoA + Octanoyl CoA n C80CoA + Octadecenoyl CoA n C181CoA + Palmitoyl CoA n C160CoA + Stearoyl CoA n C180CoA + Tetradecanoyl CoA n C140CoA + Tetradecenoyl CoA n C141CoA | extraorganism | - | - | -
lipid8 | dag <-> 1 2 Diacyl sn glycerol didodecanoyl n C120 + 1 2 Diacyl sn glycerol ditetradecanoyl n C140 + 1 2 Diacyl sn glycerol ditetradec 7 enoyl n C141 + 1 2 Diacyl sn glycerol dihexadecanoyl n C160 + 1 2 Diacyl sn glycerol dihexadec 9 enoyl n C161 + 1 2 Diacyl sn glycerol dioctadecanoyl n C180 + 1 2 Diacyl sn glycerol dioctadec 11 enoyl n C181 | extraorganism | - | - | -
lipid9 | CDPdiacylglycerol <-> CDP 1 2 didodecanoylglycerol + CDP 1 2 dihexadec 9 enoylglycerol + CDP 1 2 dihexadecanoylglycerol + CDP 1 2 dioctadec 11 enoylglycerol + CDP 1 2 dioctadecanoylglycerol + CDP 1 2 ditetradec 7 enoylglycerol + CDP 1 2 ditetradecanoylglycerol | extraorganism | - | - | -
dolichyldiphosphatase | 0.1 Dolichol diphosphate, human liver homolog + H2O -> 0.1 Dolichol phosphate, human liver homolog + H + Phosphate | cytosol | - | MAL8P1_202 | -
dolichyl-phosphate-mannose-glycolipid_alpha-mannosyltransferase | 0.1 Dolichyl phosphate D-mannose, human liver homolog + 0.1 (alpha-D-Mannosyl)6-beta-D-mannosyl-diacetylchitobiosyldiphosphodolichol, human liver homolog -> 0.1 Dolichol phosphate, human liver homolog + H + 0.1 (alpha-D-Mannosyl)7-beta-D-mannosyl-diacetylchitobiosyldiphosphodolichol, human liver homolog | cytosol | - | MAL13P1_210 | -
dolichyl-phosphate-mannose-glycolipid_alpha-mannosyltransferase | 0.1 Dolichyl phosphate D-mannose, human liver homolog + 0.1 (alpha-D-Mannosyl)7-beta-D-mannosyl-diacetylchitobiosyldiphosphodolichol, human liver homolog -> 0.1 Dolichol phosphate, human liver homolog + H + 0.1 (alpha-D-Mannosyl)8-beta-D-mannosyl-diacetylchitobiosyldiphosphodolichol, human liver homolog | cytosol | - | MAL13P1_210 | -
acetyl-CoA_C-acyltransferase | 3 Oxohexanoyl CoA + Coenzyme_A -> Acetyl_CoA + Butanoyl_CoA | cytosol | - | PF14_0484 | -
acetyl-CoA_C-acyltransferase | 3 Oxooctanoyl CoA + Coenzyme_A -> Acetyl_CoA + Hexanoyl CoA n C60CoA | cytosol | - | PF14_0484 | -
acetyl-CoA_C-acyltransferase | 3 Oxodecanoyl CoA + Coenzyme_A -> Acetyl_CoA + Octanoyl CoA n C80CoA | cytosol | - | PF14_0484 | -
acetyl-CoA_C-acyltransferase | 3 Oxododecanoyl CoA + Coenzyme_A -> Acetyl_CoA + Decanoyl CoA n C100CoA | cytosol | - | PF14_0484 | -
acetyl-CoA_C-acyltransferase | 3 Oxotetradecanoyl CoA + Coenzyme_A -> Acetyl_CoA + Dodecanoyl CoA n C120CoA | cytosol | - | PF14_0484 | -
acetyl-CoA_C-acyltransferase | 3 Oxohexadecanoyl CoA + Coenzyme_A -> Acetyl_CoA + Tetradecanoyl CoA n C140CoA | cytosol | - | PF14_0484 | -
acetyl-CoA_C-acyltransferase | 3 Oxooctadecanoyl CoA + Coenzyme_A -> Acetyl_CoA + Palmitoyl CoA n C160CoA | cytosol | - | PF14_0484 | -
phosphoinositide phospholipase C | H2O + 0.01 1 Phosphatidyl D myo inositol 4 5 bisphosphate -> 0.01 dag + H + 1D myo Inositol 1 4 5 trisphosphate | cytosol | - | PF10_0132 | -
lipid3 | dag <-> 1 2 Diacyl sn glycerol didodecanoyl n C120 + 1 2 Diacyl sn glycerol ditetradecanoyl n C140 + 1 2 Diacyl sn glycerol ditetradec 7 enoyl n C141 + 1 2 Diacyl sn glycerol dihexadecanoyl n C160 + 1 2 Diacyl sn glycerol dihexadec 9 enoyl n C161 + 1 2 Diacyl sn glycerol dioctadecanoyl n C180 + 1 2 Diacyl sn glycerol dioctadec 11 enoyl n C181 | cytosol | - | - | -
diacylglycerol_cholinephosphotransferase | CDPcholine + 0.01 dag -> CMP + H + 0.01 Phosphatidylcholine | cytosol | - | PFF1375c | -
ethanolaminephosphotransferase | CDPethanolamine + 0.01 dag <-> CMP + H + 0.01 phosphatidylethanolamine | cytosol | - | PFF1375c | -
lipid5 | phosphatidylethanolamine <-> phosphatidylethanolamine didodecanoyl n C120 + phosphatidylethanolamine ditetradecanoyl n C140 + phosphatidylethanolamine ditetradec 7 enoyl n C141 + phosphatidylethanolamine dihexadecanoyl n C160 + phosphatidylethanolamine dihexadec 9enoyl n C161 + phosphatidylethanolamine dioctadecanoyl n C180 + phosphatidylethanolamine dioctadec 11 enoyl n C181 | cytosol | - | - | -
inositol-polyphosphate_multikinase | ATP + 1D myo Inositol 1 4 5 trisphosphate -> ADP + H + 1D-myo-Inositol 1,4,5,6-tetrakisphosphate | cytosol | - | PF13_0089 | -
inositol-polyphosphate_multikinase | ATP + 1D-myo-Inositol 1,4,5,6-tetrakisphosphate -> ADP + H + 1D-myo-Inositol 1,3,4,5,6-pentakisphosphate | cytosol | - | PF13_0089 | -
phosphoethanolamine_N-methyltransferase | 3 S_Adenosylmethioninamine + Ethanolamine_phosphate <-> 3 S Adenosyl L homocysteine + Choline_phosphate | cytosol | - | - | -
CDP-diacylglycerol-inositol_3-phosphatidyltransferase | 0.01 CDPdiacylglycerol + myo_Inositol -> CMP + H + 0.01 phosphatidyl 1D myo inositol | cytosol | - | MAL13P1_82 | -
phosphatidylinositol_3-kinase | ATP + 0.01 phosphatidyl 1D myo inositol -> ADP + H + 0.01 phosphatidyl 1D myo 3 inositol | cytosol | - | PFE0765w | -
1-phosphatidylinositol_4-kinase | ATP + 0.01 phosphatidyl 1D myo inositol -> ADP + H + 0.01 phosphatidyl 1D myo 4 inositol | cytosol | - | PFE0485w | -
ceramide_cholinephosphotransferase | CDPcholine + crm + H -> CMP + sphmyln | cytosol | - | PFF1210w | -
trans-pentaprenyltranstransferase | Isopentenyl_diphosphate + all trans Pentaprenyl diphosphate -> all trans Hexaprenyl diphosphate + Diphosphate | mitochondria | - | PFB0130w | -
trans-hexaprenyltranstransferase | all trans Hexaprenyl diphosphate + Isopentenyl_diphosphate -> all trans Heptaprenyl diphosphate + Diphosphate | mitochondria | - | PFB0130w | -
hypoxanthine_phosphoribosyltransferase | 5 Phospho alpha D ribose 1 diphosphate + Xanthine -> Diphosphate + Xanthosine 5 phosphate | cytosol | - | PF10_0121 | -
dTMP_kinase | ATP + dUMP <-> ADP + dUDP | cytosol | - | PFL2465c | -
bis(5'-nucleosyl)-tetraphosphatase_(asymmetrical) | P1 P4 Bis 5 guanosyl tetraphosphate + H2O -> GMP + GTP + 2 H | cytosol | - | PFE1035c | -
bis(5'-nucleosyl)-tetraphosphatase_(asymmetrical) | H2O + P1,P4-Bis(5-uridyl)tetraphosphate -> 2 H + UMP + UTP | cytosol | - | PFE1035c | -
dihydroorotate_oxidase | S_Dihydroorotate + Ubiquinone_8 -> Orotate + Ubiquinol_8 | mitochondria | - | PFF0160c | -
ferredoxin-NADP+_reductase | flavodoxin_oxidized + H + Nicotinamide adenine dinucleotide phosphate reduced -> flavodoxin_reduced + Nicotinamide adenine dinucleotide phosphate | apicoplast | - | PF07_0085 or PF11_0407 or PFF1115w | -
ubiquinol-cytochrome-c_reductase | 2 Ferricytochrome_c + Ubiquinol_8 -> 2 Ferrocytochrome_c + Ubiquinone_8 | mitochondria | - | PF14_0248 or PF14_0373 | -
succinate dehydrogenase (ubiquinone) | Flavin adenine dinucleotide reduced + Ubiquinone_8 <-> Flavin adenine dinucleotide oxidized + Ubiquinol_8 | mitochondria | - | PF10_0334 | -
NADH_dehydrogenase | H + Nicotinamide adenine dinucleotide reduced + Ubiquinone_8 -> Nicotinamide adenine dinucleotide + Ubiquinol_8 | mitochondria | - | PFI0735c | -
aconitate_hydratase | Citrate <-> cis_Aconitate + H2O | cytosol | - | PF13_0229 | -
aconitate_hydratase | cis_Aconitate + H2O <-> Isocitrate | cytosol | - | PF13_0229 | -
superoxide_dismutase | 2 H + 2 Superoxide_anion -> Hydrogen_peroxide + O2 | cytosol | - | PF08_0071 or PFF1130c | -
superoxide_dismutase | 2 H + 2 Superoxide_anion -> Hydrogen_peroxide + O2 | mitochondria | - | PF08_0071 or PFF1130c | -
glutathione_peroxidase | 2 Reduced_glutathione + Hydrogen_peroxide <-> Oxidized_glutathione + 2 H2O | mitochondria | - | PFL0595c | -
glutathione-disulfide_reductase | Oxidized_glutathione + H + Nicotinamide adenine dinucleotide phosphate reduced <-> 2 Reduced_glutathione + Nicotinamide adenine dinucleotide phosphate | mitochondria | - | PF14_0192 | -
peroxiredoxin | Hydrogen_peroxide + Reduced_thioredoxin -> 2 H2O + Oxidized_thioredoxin | mitochondria | - | PF14_0368 or PFL0725w | -
Protein_disulfide-isomerase | protein disulfide isomerase II oxidized + 2 Reduced_glutathione -> protein disulfide isomerase II reduced + Oxidized_glutathione | cytosol | - | MAL8P1_17 or PF11_0352 or PF13_0272 or PF14_0694 or PFI0950w | -
Protein_disulfide-isomerase | periplasmic disulfide isomerasethiol disulphide oxidase oxidized + 2 Reduced_glutathione -> periplasmic disulfide isomerasethiol disulphide oxidase reduced + Oxidized_glutathione | cytosol | - | MAL8P1_17 or PF11_0352 or PF13_0272 or PF14_0694 or PFI0950w | -
MET_SLV | 5 methylthio d ribose 1 phosphate -> L_Methionine | cytosol | - | - | -
adenosine_deaminase | 5_Methylthioadenosine + H2O + H -> 5_methylthioinosine + Ammonium | cytosol | - | PF10_0289 | -
HMGLB | Hemoglobin -> 36 L_Alanine + 6 L_Arginine + 10 L_Asparagine + 15 L_Aspartate + 3 L_Cysteine + 4 L_Glutamine + 12 L_Glutamate + 20 Glycine + 19 L_Histidine + 36 L_Leucine + 22 L_Lysine + 5 L_Methionine + 15 L_Phenylalanine + 14 L_Proline + 16 L_Serine + 16 L_Threonine + 3 L_Tryptophan + 6 L_Tyrosine + 31 L_Valine | cytosol | - | - | -
6-pyruvoyltetrahydropterin_synthase | 2 Amino 4 hydroxy 6 erythro 1 2 3 trihydroxypropyl dihydropteridine triphosphate -> 6 hydroxymethyl dihydropterin + Inorganic_triphosphate | cytosol | - | PFF1360w | -
cysteine_desulfurase | L_Cysteine + 1 deoxy D xylulose 5 phosphate + L_Tyrosine -> 4 Hydroxy benzyl alcohol + 4 Methyl 5 2 hydroxyethyl thiazole + L_Alanine + CO2 | mitochondria | - | MAL7P1_150 or PF07_0068 | -